TFA model of The Consensus Genome-Scale Metabolic Model of Yeast (SchubertP/DeleteriousGenes): Alternate carbon metabolism
Organism: Saccharomyces cerevisiae S288C
25 reactions and 12 genes.

1. D-arabinose 1-dehydrogenase (NAD) (ARAB1D1), EC 1.1.1.116
   D-arabinose + NAD -> D-arabinono-1,4-lactone + H+ + NADH + flux forward coupling for R_ARAB1D1  (cytoplasm)
   Genes: ARA2
   Evidence: PMID 17097644

2. D-arabinono-1,4-lactone oxidase (r_0319), EC 1.1.3.37
   D-arabinono-1,4-lactone + oxygen -> dehydro-D-arabinono-1,4-lactone + H+ + hydrogen peroxide + flux forward coupling for R_r_0319  (cytoplasm)
   Genes: ALO1
   Evidence: PMID 10508108

3. S-formylglutathione hydralase (SFGTHi), EC 3.1.2.12
   H2O + S-formylglutathione -> formate + glutathione + H+ + flux forward coupling for R_SFGTHi  (cytoplasm)
   Genes: YJL068C

4. 4-nitrophenyl phosphate phosphohydrolase (r_4220), EC 3.1.3.41
   H2O + 4-nitrophenyl phosphate <-> H+ + phosphate + 4-nitrophenol  (cytoplasm)
   Genes: PHO13

5. beta-glucosidase (methyl-alpha-D-glucoside) (r_4390), EC 3.2.1.21
   H2O + methyl alpha-D-glucopyranoside <-> D-glucose + methanol  (cytoplasm)

6. arabinose reductase (D-arabinose) (r_4491)
   D-arabinose + H+ + NADPH -> NADP(+) + D-arabinitol + flux forward coupling for R_r_4491  (cytoplasm)

7. D-arabinose 1-dehydrogenase (NADP) (ARAB1D2), EC 1.1.1.117
   D-arabinose + NADP(+) -> D-arabinono-1,4-lactone + H+ + NADPH + flux forward coupling for R_ARAB1D2  (cytoplasm)
   Genes: ARA1

8. Carboxylic ester hydrolases (r_4569), EC 3.1.1.-, 3.1.1.2
   acetate + H+ + Hydroquinone -> H2O + 4-hydroxyphenyl acetate + flux forward coupling for R_r_4569  (cytoplasm)

9. 3-oxopropanoate carboxy-lyase (r_4575), EC 4.1.1.-, 4.2.1.155
   H+ + 3-oxopropanoate -> acetaldehyde + CO2 + flux forward coupling for R_r_4575  (cytoplasm)

10. 2-Deoxy-D-glucose 6-phosphate phosphohydrolase (2DOXG6PP), EC 3.1.3.68
   H2O + 2-deoxy-D-glucose 6-phosphate -> phosphate + 2-deoxy-D-glucose + flux forward coupling for R_2DOXG6PP  (cytoplasm)
   Genes: DOG2 or DOG1

11. 2-Deoxy-D-glucose 6-phosphate phosphohydrolase (rev) (2DOXG6PP_REV), EC 3.1.3.68
   phosphate + 2-deoxy-D-glucose -> H2O + 2-deoxy-D-glucose 6-phosphate + flux reverse coupling for R_2DOXG6PP  (cytoplasm)
   Genes: DOG2 or DOG1

12. Probable amidase (EC 3.5.1.4) (AMID5)
   ammonium + Acrylic acid -> H2O + Acrylamide + flux forward coupling for R_AMID5  (cytoplasm)
   Genes: AMD2

13. Probable amidase (EC 3.5.1.4) (rev) (AMID5_REV)
   H2O + Acrylamide -> ammonium + Acrylic acid + flux reverse coupling for R_AMID5  (cytoplasm)
   Genes: AMD2

14. urea hydro-lyase (cyanamide-forming) (r_4210), EC 4.2.1.69
   Urea -> H2O + Cyanamide + flux forward coupling for R_r_4210  (cytoplasm)
   Genes: DDI3 or DDI2

15. urea hydro-lyase (cyanamide-forming) (rev) (r_4210_REV), EC 4.2.1.69
   H2O + Cyanamide -> Urea + flux reverse coupling for R_r_4210  (cytoplasm)
   Genes: DDI3 or DDI2

16. Fatty aldehyde dehydrogenase HFD1 (EC 1.2.1.3) (r_4303)
   H2O + NAD + trans-3-Chloroallyl aldehyde -> 2 H+ + NADH + trans-3-Chloroacrylic acid + flux forward coupling for R_r_4303  (cytoplasm)
   Genes: HFD1

17. Fatty aldehyde dehydrogenase HFD1 (EC 1.2.1.3) (rev) (r_4303_REV)
   2 H+ + NADH + trans-3-Chloroacrylic acid -> H2O + NAD + trans-3-Chloroallyl aldehyde + flux reverse coupling for R_r_4303  (cytoplasm)
   Genes: HFD1

18. Fatty aldehyde dehydrogenase HFD1 (EC 1.2.1.3) (r_4304)
   H2O + NAD + cis-3-Chloroallyl aldehyde -> 2 H+ + NADH + cis-3-Chloroacrylic acid + flux forward coupling for R_r_4304  (cytoplasm)
   Genes: HFD1

19. Fatty aldehyde dehydrogenase HFD1 (EC 1.2.1.3) (rev) (r_4304_REV)
   2 H+ + NADH + cis-3-Chloroacrylic acid -> H2O + NAD + cis-3-Chloroallyl aldehyde + flux reverse coupling for R_r_4304  (cytoplasm)
   Genes: HFD1

20. Chloroacetaldehyde:NAD+ oxidoreductase (r_4305), EC 1.2.1.3
   H2O + NAD + Chloroacetaldehyde -> 2 H+ + NADH + Chloroacetic acid + flux forward coupling for R_r_4305  (cytoplasm)
   Genes: HFD1

21. Chloroacetaldehyde:NAD+ oxidoreductase (rev) (r_4305_REV), EC 1.2.1.3
   2 H+ + NADH + Chloroacetic acid -> H2O + NAD + Chloroacetaldehyde + flux reverse coupling for R_r_4305  (cytoplasm)
   Genes: HFD1

22. Aldehyde:NAD+ oxidoreductase (r_4306), EC 1.2.1.3
   H2O + NAD + Perillyl aldehyde -> 2 H+ + NADH + Perillic acid + flux forward coupling for R_r_4306  (cytoplasm)
   Genes: HFD1

23. Aldehyde:NAD+ oxidoreductase (rev) (r_4306_REV), EC 1.2.1.3
   2 H+ + NADH + Perillic acid -> H2O + NAD + Perillyl aldehyde + flux reverse coupling for R_r_4306  (cytoplasm)
   Genes: HFD1

24. D-ribulokinase (r_4757), EC 2.7.1.47
   ATP + D-ribulose -> ADP + D-ribulose 5-phosphate + H+ + flux forward coupling for R_r_4757  (cytoplasm)
   Genes: YDR109C

25. D-ribulokinase (rev) (r_4757_REV), EC 2.7.1.47
   ADP + D-ribulose 5-phosphate + H+ -> ATP + D-ribulose + flux reverse coupling for R_r_4757  (cytoplasm)
   Genes: YDR109C